One subsystem of AGORA2 Vibrio parahaemolyticus AN 5034, a genome-scale metabolic model of Vibrio parahaemolyticus AN 5034, version 2.01: 6 reactions and 2 genes.

1. 5-aminosalicylic acid acetylation
   5-Aminosalicylic Acid (Mesalamine) + Acetyl-CoA => N-Acetyl-5-Aminosalicylic Acid + CoA  (cytosol)
   Genes: 563773.3.4345_48.peg

2. Glycerone Phosphate Phosphohydrolase (Fostamatinib), periplasmatic
   O2 [periplasm] + R788 (Fostamatinib) [periplasm] => CO2 [periplasm] + H+ [cytosol] + phosphate [cytosol] + R406 [periplasm]

3. Cytochrome Cbb3 oxidase (Ubiquinol), periplasmatic
   4 H+ [cytosol] + 0.5 O2 [cytosol] + Ubiquinol-8 [cytosol] => H2O [cytosol] + 4 H+ [periplasm] + Ubiquinone-8 [cytosol]

4. Cytosine Deaminase (5-Fluorocytosine)
   5-Fluorocytosine + H2O + H+ => 5-Fluorouracil + Ammonium  (cytosol)
   Genes: 563773.3.3781.peg

5. 5-aminosalicylic acid acetylation
   Acetyl-CoA + Isoniazid <=> N-Acetylisoniazid + CoA  (cytosol)
   Genes: 563773.3.4345_48.peg

6. NAD(P) transhydrogenase, periplasmatic, EC 1.6.1.1
   2 H+ [periplasm] + NADH [cytosol] + NADP+ [cytosol] => 2 H+ [cytosol] + NAD+ [cytosol] + NADPH [cytosol]

Subsystem: Drug metabolism